SRR9222231.asm1 (Gibbons-Lab/2021_microbiome_course_data): ATP-driven transport
Organism: an organism or community that the file does not name
12 reactions and 14 genes.
The model file names no subsystems; reactions are grouped by the subsystem or pathway that their identifiers have in BiGG, VMH, KEGG or MetaCyc, so a group may be only a fragment of its pathway.

1. L-arginine transport via ABC system, EC 3.6.3.21
   L-Arginine [extracellular space] + ATP [cytosol] + H2O [cytosol] → ADP [cytosol] + L-Arginine [cytosol] + H+ [cytosol] + Phosphate [cytosol]
   Genes: k79_102_139 or k79_115_10 or k79_38_6 or k79_83_9 or (k79_38_6 and k79_83_9) or (k79_38_6 and k79_83_8 and k79_83_9)

2. L-asparagine transport via ABC system
   L-Asparagine [extracellular space] + ATP [cytosol] + H2O [cytosol] → ADP [cytosol] + L-Asparagine [cytosol] + H+ [cytosol] + Phosphate [cytosol]
   Genes: k79_102_139 or k79_115_10 or k79_38_6 or k79_83_9

3. Glycine transport via ABC system
   ATP [cytosol] + Glycine [extracellular space] + H2O [cytosol] → ADP [cytosol] + Glycine [cytosol] + H+ [cytosol] + Phosphate [cytosol]
   Genes: k79_102_139 or k79_115_10 or k79_38_6 or k79_83_9

4. L-lysine transport via ABC system, EC 3.6.3.21
   ATP [cytosol] + H2O [cytosol] + L-Lysine [extracellular space] → ADP [cytosol] + H+ [cytosol] + L-Lysine [cytosol] + Phosphate [cytosol]
   Genes: k79_102_139 or k79_115_10 or k79_119_50 or k79_38_6 or k79_83_9

5. NAabc
   ATP [cytosol] + H2O [cytosol] + Sodium [extracellular space] → ADP [cytosol] + H+ [cytosol] + Sodium [cytosol] + Phosphate [cytosol]
   Genes: k79_97_33

6. NO3abc
   ATP [cytosol] + H2O [cytosol] + Nitrate [extracellular space] → ADP [cytosol] + H+ [cytosol] + Nitrate [cytosol] + Phosphate [cytosol]
   Genes: k79_110_20 or k79_120_41 or k79_48_58 or (k79_120_40 and k79_120_41)

7. PHEabc
   ATP [cytosol] + H2O [cytosol] + L-Phenylalanine [extracellular space] → ADP [cytosol] + H+ [cytosol] + L-Phenylalanine [cytosol] + Phosphate [cytosol]
   Genes: k79_102_139 or k79_115_10 or k79_38_6 or k79_83_9

8. Raffinose transport via ABC system (import)
   ATP [cytosol] + H2O [cytosol] + Raffinose [extracellular space] → ADP [cytosol] + H+ [cytosol] + Phosphate [cytosol] + Raffinose [cytosol]
   Genes: k79_22_2 and k79_22_3

9. L-serine transport via ABC system
   ATP [cytosol] + H2O [cytosol] + L-Serine [extracellular space] → ADP [cytosol] + H+ [cytosol] + Phosphate [cytosol] + L-Serine [cytosol]
   Genes: k79_102_139 or k79_115_10 or k79_38_6 or k79_83_9

10. L-threonine transport via ABC system
   ATP [cytosol] + H2O [cytosol] + L-Threonine [extracellular space] → ADP [cytosol] + H+ [cytosol] + Phosphate [cytosol] + L-Threonine [cytosol]
   Genes: k79_102_139 or k79_115_10 or k79_38_6 or k79_83_9 or (k79_110_26 and k79_97_33)

11. TRPabc
   ATP [cytosol] + H2O [cytosol] + L-Tryptophan [extracellular space] → ADP [cytosol] + H+ [cytosol] + Phosphate [cytosol] + L-Tryptophan [cytosol]
   Genes: k79_102_139 or k79_115_10 or k79_38_6 or k79_83_9

12. TYRabc
   ATP [cytosol] + H2O [cytosol] + L-Tyrosine [extracellular space] → ADP [cytosol] + H+ [cytosol] + Phosphate [cytosol] + L-Tyrosine [cytosol]
   Genes: k79_102_139 or k79_115_10 or k79_38_6 or k79_83_9